Valine, leucine and isoleucine biosynthesis in Segatella bryantii
Subsystem of 77095.0 (lanl/friendlyNets), a genome-scale metabolic model of Segatella bryantii. It holds 12 reactions and 9 genes.
The model file names no subsystems; reactions are grouped by the subsystem or pathway that their identifiers have in BiGG, VMH, KEGG or MetaCyc, so a group may be only a fragment of its pathway.

reaction | equation | compartment | EC | gene rule | PMID
rxn00902_c0: acetyl-CoA:3-methyl-2-oxobutanoate C-acetyltransferase (thioester-hydrolysing, carboxymethyl-forming) | H2O + Acetyl-CoA + 3-Methyl-2-oxobutanoate -> 2-Isopropylmalate + CoA + H+ | cytosol | 2.3.3.13, 4.1.3.12 | UKK77002.1 | -
rxn02789_c0: 2-Isopropylmalate hydro-lyase | 2-Isopropylmalate <-> H2O + 2-Isopropylmaleate | cytosol | 4.2.1.33 | UKK77004.1 or (UKK77004.1 and UKK77003.1) or UKK77003.1 | -
rxn02811_c0: 3-Isopropylmalate hydro-lyase | 3-Isopropylmalate <-> 2-Isopropylmaleate + H2O | cytosol | 4.2.1.33 | UKK77004.1 or (UKK77004.1 and UKK77003.1) or UKK77003.1 | -
rxn03435_c0: (R)-2,3-Dihydroxy-3-methylpentanoate:NADP+ oxidoreductase (isomerizing) | 2,3-Dihydroxy-3-methylvalerate + NADP <-> (R)-3-Hydroxy-3-methyl-2-oxopentanoate + NADPH + H+ | cytosol | 1.1.1.86 | UKK75587.1 | -
rxn03062_c0: 3-Isopropylmalate:NAD+ oxidoreductase | NAD + 3-Isopropylmalate <-> 2-isopropyl-3-oxosuccinate + NADH + H+ | cytosol | 1.1.1.85 | UKK77006.1 | -
rxn01208_c0: 2-Oxo-4-methyl-3-carboxypentanoate decarboxylation | H+ + 2-isopropyl-3-oxosuccinate -> CO2 + 4MOP | cytosol | - | - | -
rxn03437_c0: (R)-2,3-Dihydroxy-3-methylpentanoate hydro-lyase | 2,3-Dihydroxy-3-methylvalerate -> H2O + 3MOP | cytosol | 4.2.1.9 | UKK75591.1 | -
rxn00735_c0: (2R,3S)-3-methylmalate:NAD+ oxidoreductase | NADH + CO2 + 2-Oxobutyrate <-> D-erythro-3-Methylmalate + NAD | cytosol | 1.1.1.85 | UKK77006.1 | -
rxn03068_c0: (R)-2,3-Dihydroxy-3-methylbutanoate:NADP+ oxidoreductase (isomerizing) | NADP + 2,3-Dihydroxy-isovalerate <-> 2-Oxo-3-hydroxyisovalerate + NADPH + H+ | cytosol | 1.1.1.86 | UKK75587.1 | -
rxn05109_c0: rxn05109 | H2O + Pyruvate + Acetyl-CoA -> D-Citramalate + CoA + H+ | cytosol | 2.3.1.182 | UKK77005.1 | -
rxn08043_c0: pyruvate:2-oxobutanoate acetaldehydetransferase (decarboxylating) | Pyruvate + H+ + 2-Oxobutyrate -> 2-Aceto-2-hydroxybutanoate + CO2 | cytosol | 2.2.1.6 | UKK75590.1 or UKK75589.1 | -
rxn03436_c0: (S)-2-Aceto-2-hydroxybutanoate:NADP+ oxidoreductase (isomerizing) | 2-Aceto-2-hydroxybutanoate -> (R)-3-Hydroxy-3-methyl-2-oxopentanoate | cytosol | 1.1.1.86, 5.4.99.3 | - | -